D-Glutamine and D-glutamate metabolism in Levilactobacillus brevis
Subsystem of Lactobacillus brevis strain HF01 (Tjmoutinho/Lactobacillus), a genome-scale metabolic model of Levilactobacillus brevis. It holds 3 reactions and 2 genes.
The model file names no subsystems; reactions are grouped by the subsystem or pathway that their identifiers have in BiGG, VMH, KEGG or MetaCyc, so a group may be only a fragment of its pathway.

1. glutamate racemase (rxn00193_c), EC 5.1.1.3
   L-Glutamate <=> D-Glutamate  (cytosol)
   Genes: 1580_._131_._peg_._2449

2. UDP-N-acetylmuramoyl-L-alanine:D-glutamate ligase(ADP-forming) (rxn02008_c), EC 6.3.2.9
   ATP + D-Glutamate + UDP-N-acetylmuramoyl-L-alanine => ADP + Phosphate + H+ + UDP-N-acetylmuramoyl-L-alanyl-D-glutamate  (cytosol)
   Genes: 1580_._131_._peg_._647

3. UDP-N-acetylmuramate:L-alanine ligase (ADP-forming) (rxn02286_c), EC 6.3.2.8
   ATP + L-Alanine + UDP-MurNAc => ADP + Phosphate + H+ + UDP-N-acetylmuramoyl-L-alanine  (cytosol)

Genes: 1580_._131_._peg_._647, 1580_._131_._peg_._2449